One subsystem of EMBL GEMs Mycoplasma canadense HAZ360 1, a genome-scale metabolic model of Mycoplasma canadense HAZ360 1: 23 reactions and 8 genes.
The model file names no subsystems; reactions are grouped by the subsystem or pathway that their identifiers have in BiGG, VMH, KEGG or MetaCyc, so a group may be only a fragment of its pathway.

- L-Arginine + H2O -> L-Citrulline + Ammonium in the cytosol. Arginine deiminase (EC 3.5.3.6), encoded by WP_045433934.1.
- Glycerol 3-phosphate + Nicotinamide adenine dinucleotide phosphate <-> Dihydroxyacetone phosphate + H+ + Nicotinamide adenine dinucleotide phosphate - reduced in the cytosol. Glycerol-3-phosphate dehydrogenase (NADP) (EC 1.1.1.94), encoded by WP_045433821.1.
- Hydroxypyruvate <-> 2-Hydroxy-3-oxopropanoate in the cytosol. Hydroxypyruvate isomerase (EC 5.3.1.22), no gene assigned.
- 2-Hydroxy-3-oxopropanoate + H+ + Nicotinamide adenine dinucleotide - reduced <-> (R)-Glycerate + Nicotinamide adenine dinucleotide in the cytosol. Tartronate semialdehyde reductase (EC 1.1.1.60), no gene assigned.
- H+ + Hydroxypyruvate + Nicotinamide adenine dinucleotide - reduced -> (R)-Glycerate + Nicotinamide adenine dinucleotide in the cytosol. Hydroxypyruvate reductase (NADH) (EC 1.1.1.81), no gene assigned.
- H2O + Maltoheptaose -> D-Glucose + Maltohexaose in the cytosol. Maltodextrin glucosidase (maltoheptaose) (EC 3.2.1.20), encoded by WP_045433133.1.
- H2O + Maltohexaose -> D-Glucose + Maltopentaose in the cytosol. Maltodextrin glucosidase (maltohexaose) (EC 3.2.1.20), encoded by WP_045433133.1.
- H2O + Maltopentaose -> D-Glucose + Maltotetraose in the cytosol. Maltodextrin glucosidase (maltopentaose) (EC 3.2.1.74), encoded by WP_045433133.1.
- H2O + Maltotetraose -> D-Glucose + Maltotriose in the cytosol. Maltodextrin glucosidase (maltotetraose), encoded by WP_045433133.1.
- H2O + Maltotriose -> D-Glucose + Maltose in the cytosol. Maltodextrin glucosidase (maltotriose) (EC 3.2.1.20), encoded by WP_045433133.1.
- D-Glucose 1-phosphate <-> D-Glucose 6-phosphate in the cytosol. Phosphoglucomutase (EC 5.4.2.5), encoded by WP_045433574.1.
- D-Glucose 6-phosphate + UDPglucose -> H+ + Alpha,alpha'-Trehalose 6-phosphate + UDP in the cytosol. Alpha,alpha-trehalose-phosphate synthase (UDP-forming) (EC 2.4.1.15), no gene assigned.
- H2O + Alpha,alpha'-Trehalose 6-phosphate -> D-Glucose 6-phosphate + D-Glucose in the cytosol. Trehalose-6-phosphate hydrolase (EC 3.2.1.93), encoded by WP_045433133.1.
- Alpha-D-Ribose 1-phosphate <-> Alpha-D-Ribose 5-phosphate in the cytosol. Phosphopentomutase (EC 5.4.2, 5.4.2.2, 5.4.2.7), encoded by WP_045433389.1.
- H2O + Alpha-D-Ribose 5-phosphate -> Phosphate + D-Ribose in the cytosol. Ribose 5-phosphate phosphatase, encoded by WP_045433378.1.
- ATP + D-Ribose -> ADP + H+ + Alpha-D-Ribose 5-phosphate in the cytosol. Ribokinase (EC 2.7.1.15), no gene assigned.
- 2-Deoxy-D-ribose 1-phosphate <-> 2-Deoxy-D-ribose 5-phosphate in the cytosol. Phosphopentomutase 2 (deoxyribose) (EC 5.4.2.7), encoded by WP_045433389.1.
- 2-Deoxy-D-ribose 5-phosphate -> Acetaldehyde + Glyceraldehyde 3-phosphate in the cytosol. Deoxyribose-phosphate aldolase (EC 4.1.2.4), encoded by WP_045433165.1.
- ATP + Coenzyme A + Propionate (n-C3:0) -> ADP + Phosphate + Propanoyl-CoA in the cytosol. Acetate-CoA ligase (ADP-forming) (EC 6.2.1.13), no gene assigned.
- Phosphate + Propanoyl-CoA -> Coenzyme A + Propanoyl phosphate in the cytosol. Phosphate acetyltransferase (EC 2.3.1.8), no gene assigned.
- ADP + Propanoyl phosphate <-> ATP + Propionate (n-C3:0) in the cytosol. Propionate kinase (EC 2.7.2.15), encoded by WP_045433638.1.
- ATP + D-Mannose -> ADP + H+ + D-Mannose 6-phosphate in the cytosol. Hexokinase (D-mannose:ATP) (EC 2.7.1.7), no gene assigned.
- H2O + D-Mannose 6-phosphate -> D-Mannose + Phosphate in the cytosol. Mannose 6-phosphate phosphatase, encoded by WP_045433378.1.

Genes: WP_045433934.1, WP_045433165.1, WP_045433821.1, WP_045433133.1, WP_045433378.1, WP_045433574.1, WP_045433638.1, WP_045433389.1

Subsystem: Alternate Carbon Metabolism